AGORA 1.03 Pseudoflavonifractor capillosus strain ATCC 29799: Glycine, serine, alanine, and threonine metabolism
Organism: Pseudoflavonifractor capillosus strain ATCC 29799
15 reactions and 15 genes.

1. aspartate kinase, irreversible (ASPKi)
   L-aspartate(1-) + ATP => 4-Phospho-L-aspartate + ADP  (cytosol)
   Genes: 411467.6.peg.3154

2. aspartate-semialdehyde dehydrogenase (ASAD), EC 1.2.1.11
   L-Aspartate 4-semialdehyde + NADP+ + phosphate <=> 4-Phospho-L-aspartate + H+ + NADPH  (cytosol)
   Genes: 411467.6.peg.1637

3. homoserine dehydrogenase (NADH) (HSDx)
   L-homoserine + NAD+ <=> L-Aspartate 4-semialdehyde + H+ + NADH  (cytosol)
   Genes: 411467.6.peg.3155

4. homoserine dehydrogenase (NADPH) (HSDy), EC 1.1.1.3
   L-homoserine + NADP+ <=> L-Aspartate 4-semialdehyde + H+ + NADPH  (cytosol)
   Genes: 411467.6.peg.3155

5. homoserine kinase (HSK), EC 2.7.1.39
   ATP + L-homoserine => ADP + H+ + O-phosphonato-L-homoserine(2-)  (cytosol)
   Genes: 411467.6.peg.2743 or 411467.6.peg.2745

6. Threonine Synthase (THRS), EC 4.2.3.1
   H2O + O-phosphonato-L-homoserine(2-) => phosphate + L-threonine  (cytosol)
   Genes: 411467.6.peg.1508 or 411467.6.peg.283 or 411467.6.peg.2858

7. Threonine aldolase (THRAi)
   L-threonine => acetaldehyde + Glycine  (cytosol)
   Genes: 411467.6.peg.1811

8. Glycine Hydroxymethyltransferase, Reversible (GHMT2r), EC 2.1.2.1
   L-serine + 5,6,7,8-Tetrahydrofolate <=> Glycine + H2O + 5,10-Methylenetetrahydrofolate  (cytosol)
   Genes: 411467.6.peg.1663

9. L-threonine dehydrogenase (THRD), EC 1.1.1.103
   NAD+ + L-threonine => L-2-amino-3-oxobutanoic acid + H+ + NADH  (cytosol)

10. L-2-amino-3-oxobutanoate decarboxylation (spontaneous) (AOBUTDs), EC 1.1.1.381
   L-2-amino-3-oxobutanoic acid + H+ => ammonioacetone + CO2  (cytosol)

11. aminopropanol dehydrogenase (APPLDH)
   ammonioacetone + H+ + NADH => 1-Aminopropan-2-ol + NAD+  (cytosol)

12. L-Threonine Deaminase (THRD_L), EC 4.3.1.19
   L-threonine => 2-Oxobutanoate + Ammonium  (cytosol)
   Genes: 411467.6.peg.131

13. 3-Phospho-D-glycerateNAD+ 2-oxidoreductase (PGCDr)
   3-Phospho-D-glycerate + NAD+ <=> 3-phosphonatooxypyruvate(3-) + H+ + NADH  (cytosol)
   Genes: 411467.6.peg.1813 or 411467.6.peg.2152

14. Phosphoserine Transaminase (PSERT), EC 2.6.1.52
   3-phosphonatooxypyruvate(3-) + L-glutamate(1-) => 2-Oxoglutarate + O-Phospho-L-serine  (cytosol)
   Genes: 411467.6.peg.2151

15. Phosphoserine Phosphatase (L-Serine) (PSP_L), EC 3.1.3.3
   H2O + O-Phospho-L-serine => phosphate + L-serine  (cytosol)
   Genes: 411467.6.peg.1254

Genes: 411467.6.peg.1637, 411467.6.peg.3154, 411467.6.peg.1663, 411467.6.peg.3155, 411467.6.peg.2743, 411467.6.peg.2745, 411467.6.peg.1813, 411467.6.peg.2152, 411467.6.peg.2151, 411467.6.peg.1254, 411467.6.peg.1811, 411467.6.peg.131, 411467.6.peg.1508, 411467.6.peg.283, 411467.6.peg.2858